28137.14 (emmamglass/PATHGENN): Glutathione metabolism
Organism: Prevotella veroralis
3 reactions and 8 genes.
The model file names no subsystems; reactions are grouped by the subsystem or pathway that their identifiers have in BiGG, VMH, KEGG or MetaCyc, so a group may be only a fragment of its pathway.
Gene identifiers with a prefix, such as asx:CDL62_03600, appear to be sequence matches in KEGG and can belong to other species.

reaction | equation | compartment | EC | gene rule | PMID
Cytosol Aminopeptidase | H2O + R-S-Cysteinylglycine <-> Glycine + R-S-Alanine | cytosol | 3.4.11.1, 3.4.11.2, 3.4.11.23 | asx:CDL62_03600 or pje:CRM71_05835 or pfus:ADJ77_09325 or nii:Nit79A3_1360 | -
L-cysteinylglycine dipeptidase | Cys-Gly + H2O <-> L-Cysteine + Glycine | cytosol | 3.4.11.1, 3.4.11.2, 3.4.11.23 | asx:CDL62_03600 or pje:CRM71_05835 or pfus:ADJ77_09325 or nii:Nit79A3_1360 | -
GLUTATHIONE PEROXIDASE 6 | H2O2 + 2 GSH -> 2 H2O + Oxidized glutathione | cytosol | 1.11.1.9 | pmz:HMPREF0659_A5081 or pdn:HMPREF9137_0089 or rbm:TEF_02150 or pje:CRM71_05055 | -

Genes: asx:CDL62_03600, pje:CRM71_05835, pfus:ADJ77_09325, nii:Nit79A3_1360, pmz:HMPREF0659_A5081, pdn:HMPREF9137_0089, rbm:TEF_02150, pje:CRM71_05055